A KEGG organism pathway
Organism: Mycobacterium tuberculosis KZN 1435 (Prokaryotes > Bacteria > Actinomycetota > Mycobacterium)
The steps and any description are KEGG's general ones. This genome's genes are matched to them by orthology.

[Genes]
TBMG_02997: conserved hypothetical protein [K01934; EC 6.3.3.2]
TBMG_01212: dihydrofolate reductase dfrA [K00287; EC 1.5.1.3]
TBMG_00070: serine hydroxymethyltransferase 2 glyA2 [K00600; EC 2.1.2.1]
TBMG_02891: serine hydroxymethyltransferase 1 glyA1 [K00600; EC 2.1.2.1]
TBMG_01211: thymidylate synthase thyA [K00560; EC 2.1.1.45]
TBMG_01515: homocysteine S-methyltransferase mmuM [K00547; EC 2.1.1.10]
TBMG_01856: 5-methyltetrahydrofolate-homocystein methyltransferase metH [K00548; EC 2.1.1.13]

The pathway described above: Folate transport and metabolism - Mycobacterium tuberculosis KZN 1435
KEGG pathway mtb04981
Class: Organismal Systems > Digestive system
